Core_model_1_0_0_alpha (Toepfer-Lab/C3-C4_spectrum): L-histidine biosynthesis
Organism: an organism or community that the file does not name
10 reactions.

reaction | equation | compartment | EC | gene rule | PMID
ATPPHOSPHORIBOSYLTRANS-RXN:NIL | PRPP + ATP → PPi + PHOSPHORIBOSYL-ATP | plastid | 2.4.2.17 | - | -
HISTPRATPHYD-RXN:Phosphoribosyl-ATP pyrophosphatase | H2O + PHOSPHORIBOSYL-ATP → PPi + H+ + PHOSPHORIBOSYL-AMP | plastid | 3.6.1.31 | - | -
HISTCYCLOHYD-RXN:Phosphoribosyl-AMP cyclohydrolase | PHOSPHORIBOSYL-AMP + H2O → PHOSPHORIBOSYL-FORMIMINO-AICAR-P | plastid | 3.5.4.19 | - | -
PRIBFAICARPISOM-RXN:N-(5'-phospho-D-ribosylformimino)-5-amino-1-(5''-phosphoribosyl)-4- imidazole carboxamide isomerase | PHOSPHORIBOSYL-FORMIMINO-AICAR-P → PHOSPHORIBULOSYL-FORMIMINO-AICAR-P | plastid | 5.3.1.16 | - | -
GLUTAMIDOTRANS-RXN:NIL | PHOSPHORIBULOSYL-FORMIMINO-AICAR-P + L-Glutamine → H+ + AICAR + D-ERYTHRO-IMIDAZOLE-GLYCEROL-P + L-Glutamate | plastid | 2.4.2.- | - | -
IMIDPHOSDEHYD-RXN:Imidazoleglycerol-phosphate dehydratase | D-ERYTHRO-IMIDAZOLE-GLYCEROL-P → IMIDAZOLE-ACETOL-P + H2O | plastid | 4.2.1.19 | - | -
HISTAMINOTRANS-RXN:Histidinol-phosphate aminotransferase | L-Glutamate + IMIDAZOLE-ACETOL-P → 2-KETOGLUTARATE + L-HISTIDINOL-P | plastid | 2.6.1.9 | - | -
HISTIDPHOS-RXN:Histidinol-phosphatase | L-HISTIDINOL-P + H2O → L-Histidinol + Pi | plastid | 3.1.3.15 | - | -
HISTOLDEHYD-RXN:Histidinol dehydrogenase | NAD + L-Histidinol → H+ + L-Histidinal + NADH | plastid | 1.1.1.23 | - | -
HISTALDEHYD-RXN:Histidinol dehydrogenase | H2O + L-Histidinal + NAD → 2 H+ + NADH + L-Histidine | plastid | 1.1.1.23 | - | -